One subsystem of iCbes, Genome-scale metabolic model of Cladicellulosiruptor bescii (zhanglab/GEM-iCbes), a genome-scale metabolic model of an organism or community that the file does not name: 8 reactions and 7 genes.

1. UDP-N-acetylmuramoyl-L-alanyl-D-glutamyl-L-lysine:alanyl-D-alanine ligase (ADP-forming), EC 6.3.2.10
   ATP + D-Alanyl-D-alanine + UDP-N-acetylmuramoyl-L-alanyl-gamma-D-glutamyl-L-lysine <-> ADP + Orthophosphate + H+ + UDPMurNAc(oyl-L-Ala-D-gamma-Glu-L-Lys-D-Ala-D-Ala)  (cytosol)
   Genes: Athe_0774

2. UDPMurAc(oyl-L-Ala-D-gamma-Glu-L-Lys-D-Ala-D-Ala):undecaprenyl-phosphate phospho-N-acetylmuramoyl-pentapeptide-transferase, EC 2.7.8.13
   UDPMurNAc(oyl-L-Ala-D-gamma-Glu-L-Lys-D-Ala-D-Ala) + di-trans,poly-cis-Undecaprenyl phosphate <-> UMP + MurAc(oyl-L-Ala-D-gamma-Glu-L-Lys-D-Ala-D-Ala)-diphospho-undecaprenol  (cytosol)
   Genes: Athe_0775

3. UDP-N-acetylmuramoyl-L-alanyl-gamma-D-glutamyl-meso-2,6-diaminopimeloyl-D-alanyl-D-alanine:undecaprenyl-phosphate phospho-N-acetylmuramoyl-pentapeptide-transferase, EC 2.7.8.13
   UDP-N-acetylmuramoyl-L-alanyl-D-glutamyl-6-carboxy-L-lysyl-D-alanyl-D-alanine + di-trans,poly-cis-Undecaprenyl phosphate <-> UMP + Undecaprenyl-diphospho-N-acetylmuramoyl-L-alanyl-D-glutamyl-meso-2,6-diaminopimeloyl-D-alanyl-D-alanine  (cytosol)
   Genes: Athe_0775

4. UDP-N-acetyl-D-glucosamine:undecaprenyl-diphospho-N-acetylmuramoyl-L-alanyl-gamma-D-glutamyl-meso-2,6-diaminopimeloyl-D-alanyl-D-alanine 4-beta-N-acetylglucosaminlytransferase, EC 2.4.1.227
   UDP-N-acetyl-alpha-D-glucosamine + Undecaprenyl-diphospho-N-acetylmuramoyl-L-alanyl-D-glutamyl-meso-2,6-diaminopimeloyl-D-alanyl-D-alanine <-> UDP + H+ + Undecaprenyl-diphospho-N-acetylmuramoyl-(N-acetylglucosamine)-L-alanyl-D-glutamyl-meso-2,6-diaminopimeloyl-D-alanyl-D-alanine  (cytosol)
   Genes: Athe_0778

5. Peptidoglycan subunit synthesis, EC 2.4.1.219
   Undecaprenyl-diphospho-N-acetylmuramoyl-(N-acetylglucosamine)-L-alanyl-D-glutamyl-meso-2,6-diaminopimeloyl-D-alanyl-D-alanine -> H+ + di-trans,poly-cis-Undecaprenyl diphosphate + Peptidoglycan  (cytosol)
   Genes: Athe_2648

6. undecaprenyl-diphosphate phosphohydrolase, EC 3.6.1.27
   H2O + di-trans,poly-cis-Undecaprenyl diphosphate <-> Orthophosphate + H+ + di-trans,poly-cis-Undecaprenyl phosphate  (cytosol)
   Genes: Athe_1834

7. UDP-N-acetyl-D-glucosamine:N-acetyl-alpha-D-muramyl(oyl-L-Ala-gamma-D-Glu-L-Lys-D-Ala-D-Ala)-diphosphoundecaprenol 4-beta-N-acetylglucosaminlytransferase, EC 2.4.1.227
   UDP-N-acetyl-alpha-D-glucosamine + MurAc(oyl-L-Ala-D-gamma-Glu-L-Lys-D-Ala-D-Ala)-diphospho-undecaprenol <-> UDP + H+ + Undecaprenyl-diphospho-N-acetylmuramoyl-(N-acetylglucosamine)-L-alanyl-gamma-D-glutamyl-L-lysyl-D-alanyl-D-alanine  (cytosol)
   Genes: Athe_0778

8. lipid II isoglutaminyl synthase (glutamine-hydrolysing), EC 6.3.5.13
   ATP + Ammonia + Undecaprenyl-diphospho-N-acetylmuramoyl-(N-acetylglucosamine)-L-alanyl-gamma-D-glutamyl-L-lysyl-D-alanyl-D-alanine <-> ADP + Orthophosphate + Undecaprenyl-diphospho-N-acetylmuramoyl-(N-acetylglucosamine)-L-alanyl-D-isoglutaminyl-L-lysyl-D-alanyl-D-alanine  (cytosol)
   Genes: Athe_1785 and Athe_1784

Subsystem: "Peptidoglycan biosynthesis"